# De Novo Triacylglycerol Biosynthesis TG(20:0/18:0/20:1(11Z)) (SMP0152624)

Organism: Bos taurus
Category: Metabolite Pathway / Metabolic
Propagated by homology from SMP0018939

## Summary
A triglyceride (TG, triacylglycerol, TAG, or triacylglyceride) is an ester derived from glycerol and three fatty acids. Triglycerides are the main constituents of body fat in humans and other animals, as well as vegetable fat. They are also present in the blood to enable the bidirectional transference of adipose fat and blood glucose from the liver, and are a major component of human skin oils. (Wikipedia) De novo biosynthesis of triglycerides is also known as the phosphatidic acid pathway, and it is mainly associated with the liver and adipose tissue. All membrane-localized enzymes are coloured dark green in the image. First, dihydroxyacetone phosphate (or glycerone phosphate) from glycolysis is used by the cytosolic enzyme glycerol-3-phosphate dehydrogenase [NAD(+)] to synthesize sn-glycerol 3-phosphate. Second, the mitochondrial outer membrane enzyme glycerol-3-phosphate acyltransferase esterifies an acyl-group to the sn-1 position of sn-glycerol 3-phosphate to form 1-acyl-sn-glycerol 3-phosphate (lysophosphatidic acid or LPA). The next three steps are localized to the endoplasmic reticulum membrane. The enzyme 1-acyl-sn-glycerol-3-phosphate acyltransferase converts LPA into phosphatidic acid (1,2-diacyl-sn-glycerol 3-phosphate) by esterifying an acyl-group to the sn-2 position of the glycerol backbone. Next, magnesium-dependent phosphatidate phosphatase catalyzes the conversion of phosphatidic acid into diacylglycerol. Last, the enzyme diacylglycerol O-acyltransferase synthesizes triacylglycerol from diacylglycerol and a fatty acyl-CoA.

## Proteins
Glycerol-3-phosphate dehydrogenase [NAD(+)], cytoplasmic (GPD1, Q5EA88)

## Metabolites
Coenzyme A; DG(20:0/18:0/0:0); Dihydroxyacetone phosphate; Eicosanoyl-CoA; Glycerol 3-phosphate; Gondoyl-CoA; Hydrogen Ion; LysoPA(20:0/0:0); NAD; NADH; PA(20:0/18:0); Phosphate; Stearoyl-CoA; TG(20:0/18:0/20:1(11Z)); Water

## Reactions among these elements
1. Dihydroxyacetone phosphate + NADH => Glycerol 3-phosphate + NAD; catalysed by Glycerol-3-phosphate dehydrogenase [NAD(+)], cytoplasmic (GPD1)
2. Eicosanoyl-CoA + Glycerol 3-phosphate => Coenzyme A + LysoPA(20:0/0:0); catalysed by Glycerol-3-phosphate acyltransferase (GNPAT)
3. LysoPA(20:0/0:0) + Stearoyl-CoA => Coenzyme A + PA(20:0/18:0); catalysed by 1-Acyl-sn-glycerol-3-phosphate acyltransferase (AGPAT1)
4. PA(20:0/18:0) + Water => DG(20:0/18:0/0:0) + Phosphate; catalysed by Phosphatidate phosphatase
5. DG(20:0/18:0/0:0) + Gondoyl-CoA => TG(20:0/18:0/20:1(11Z)) + Coenzyme A; catalysed by Diacylglycerol O-acyltransferase

## References
PMID 16305752, PMID 16276094, PMID 11860120, PMID 19393038, PMID 11827942, PMID 12077321